Reactions with no subsystem in an organism or community that the file does not name (part 68 of 162)
Subsystem of consensus_com (YunliEricHsieh/IMIC), a genome-scale metabolic model of an organism or community that the file does not name. It holds 46886 reactions and 11786 genes.

17820. MNXR97357_c6
   H2O + MNXM739676 → MNXM1104364  (cytosol_6)
   Genes: HLX48_RS04835

17821. MNXR152451_c6_r
   MNXM1 + MNXM1104364 → H2O + MNXM1108440  (cytosol_6)
   Genes: HLX48_RS02415 and HLX48_RS05685

17822. MNXR152451_c6
   H2O + MNXM1108440 → MNXM1 + MNXM1104364  (cytosol_6)
   Genes: HLX48_RS02415 and HLX48_RS05685

17823. MNXR99896_c6
   MNXM1 + MNXM738702 + MNXM1280 → MNXM9 + MNXM5 + MNXM1093051  (cytosol_6)
   Genes: HLX48_RS01220

17824. MNXR153703_c6
   MNXM1093051 → H2O + MNXM1 + MNXM1105060  (cytosol_6)

17825. MNXR106651_c6
   2 H2O + MNXM5 + MNXM1105060 → MNXM1 + MNXM738702 + MNXM741173  (cytosol_6)
   Genes: HLX48_RS01130 or HLX48_RS01630 or HLX48_RS01780 or HLX48_RS04010 or HLX48_RS04220 or HLX48_RS04805 or HLX48_RS08190 or HLX48_RS15025

17826. MNXR100245_c6
   2 MNXM1 + MNXM20 + MNXM37 + 2 MNXM169 → 2 MNXM741173 + 2 MNXM178  (cytosol_6)
   Genes: HLX48_RS10645

17827. MNXR145008_c6
   MNXM3 + MNXM741173 + MNXM118 → MNXM1 + MNXM40333 + MNXM9 + MNXM731265  (cytosol_6)
   Genes: HLX48_RS04195

17828. MNXR100291_c6
   MNXM1 + MNXM738702 + MNXM20 + MNXM37 → MNXM5 + 2 MNXM741173  (cytosol_6)
   Genes: HLX48_RS02745 or (HLX48_RS01280 and HLX48_RS01285)

17829. MNXR100086_c6
   H2O + MNXM5 + MNXM741173 → MNXM1 + MNXM729302 + MNXM738702 + MNXM20  (cytosol_6)
   Genes: HLX48_RS05760

17830. MNXR192594_c6
   MNXM1 + MNXM1105936 + MNXM1104451 → MNXM13 + MNXM1105762 + MNXM1104270  (cytosol_6)
   Genes: HLX48_RS02625

17831. MNXR147975_c6_r
   H2O + MNXM1104270 → MNXM726352  (cytosol_6)

17832. MNXR145158_c6_r
   MNXM8 + MNXM726352 → MNXM1 + MNXM10 + MNXM1103802  (cytosol_6)
   Genes: HLX48_RS02410

17833. MNXR110813_c6
   MNXM1 + MNXM10 + MNXM5666 → H2O + MNXM8 + MNXM3152  (cytosol_6)
   Genes: HLX48_RS03805

17834. MNXR95749_c6
   H2O + MNXM8 + MNXM75 → 2 MNXM1 + MNXM10 + MNXM26  (cytosol_6)
   Genes: HLX48_RS01630 or HLX48_RS04010 or HLX48_RS04220 or HLX48_RS04700 or HLX48_RS06090 or HLX48_RS08190 or HLX48_RS08850 or HLX48_RS14925

17835. MNXR145716_c6
   MNXM1 + MNXM10 + MNXM1102150 → MNXM8 + MNXM1104393  (cytosol_6)
   Genes: HLX48_RS07195

17836. MNXR145582_c6
   MNXM123 + MNXM1104393 → MNXM738804 + MNXM1103936  (cytosol_6)
   Genes: HLX48_RS11410

17837. MNXR190916_c6
   MNXM8 + MNXM1103936 → MNXM1 + MNXM10 + MNXM281  (cytosol_6)
   Genes: HLX48_RS10110

17838. MNXR101448_c6
   MNXM1 + MNXM10 + MNXM1168 → H2O + MNXM8 + MNXM606  (cytosol_6)
   Genes: HLX48_RS11100

17839. MNXR100810_c6
   MNXM1 + MNXM738702 + MNXM606 → H2O + MNXM5 + MNXM83  (cytosol_6)
   Genes: HLX48_RS03165 or HLX48_RS10615

17840. MNXR100389_c6
   MNXM5 + MNXM734080 → MNXM738702 + MNXM13 + MNXM145  (cytosol_6)
   Genes: HLX48_RS01590

17841. MNXR104083_c6
   MNXM145 → MNXM186  (cytosol_6)
   Genes: HLX48_RS05810

17842. MNXR146555_c6
   MNXM258 + MNXM186 → MNXM1107898 + MNXM739945  (cytosol_6)
   Genes: HLX48_RS11375

17843. MNXR144996_c6
   MNXM37 + MNXM1107898 → MNXM741173 + MNXM1104065  (cytosol_6)
   Genes: HLX48_RS08350

17844. MNXR115917_c6
   H2O + MNXM1104065 → MNXM729302 + MNXM1107898  (cytosol_6)
   Genes: HLX48_RS00775

17845. MNXR173116_c6
   MNXM1103428 + MNXM1107898 → MNXM1 + MNXM1104559 + MNXM1106095  (cytosol_6)
   Genes: HLX48_RS01185

17846. MNXR189751_c6
   MNXM3 + MNXM1104559 → MNXM40333 + MNXM1103428  (cytosol_6)
   Genes: HLX48_RS11120

17847. MNXR190163_c6
   MNXM728294 + MNXM1103428 → MNXM40333 + MNXM1104559  (cytosol_6)
   Genes: HLX48_RS03470

17848. MNXR190163_c6_r
   MNXM40333 + MNXM1104559 → MNXM728294 + MNXM1103428  (cytosol_6)
   Genes: HLX48_RS03470

17849. MNXR189684_c6
   H2O + MNXM1103428 → MNXM1 + MNXM9 + MNXM1104559  (cytosol_6)
   Genes: HLX48_RS01540

17850. MNXR145076_c6
   MNXM1 + MNXM738702 + MNXM731032 → MNXM5 + MNXM1453 + MNXM90886  (cytosol_6)
   Genes: HLX48_RS12600

17851. MNXR99850_c6
   MNXM1453 → MNXM405  (cytosol_6)

17852. MNXR103095_c6
   2 MNXM405 → 2 H2O + MNXM1 + MNXM554  (cytosol_6)
   Genes: HLX48_RS10140

17853. MNXR100332_c6
   MNXM1 + MNXM738702 + MNXM69 → MNXM5 + MNXM222  (cytosol_6)
   Genes: HLX48_RS01925 or HLX48_RS04635

17854. MNXR100339_c6
   MNXM232 + MNXM222 → MNXM191 + MNXM69  (cytosol_6)
   Genes: HLX48_RS01840 and HLX48_RS01845 and HLX48_RS01850

17855. MNXR100304_c6
   H2O + MNXM8 + MNXM69 → 2 MNXM1 + MNXM10 + MNXM291  (cytosol_6)
   Genes: HLX48_RS01630 or HLX48_RS08850

17856. MNXR148726_c6
   MNXM1 + MNXM10 + MNXM728706 → MNXM8 + MNXM728734  (cytosol_6)
   Genes: HLX48_RS00875 or HLX48_RS02405 or HLX48_RS04335 or HLX48_RS05570 or HLX48_RS14625

17857. MNXR149053_c6
   MNXM1 + MNXM728734 + MNXM731940 → MNXM13 + MNXM728607 + MNXM740696  (cytosol_6)
   Genes: HLX48_RS00875 or HLX48_RS02405 or HLX48_RS04335 or HLX48_RS05570 or HLX48_RS00390 or HLX48_RS13175 or HLX48_RS13270

17858. MNXR152676_c6_r
   MNXM1 + MNXM738702 + MNXM728607 → MNXM5 + MNXM733050  (cytosol_6)
   Genes: HLX48_RS00875 or HLX48_RS02405 or HLX48_RS04335 or HLX48_RS05570 or HLX48_RS00380

17859. MNXR101242_c6
   MNXM5 + MNXM737787 → MNXM1 + MNXM738702 + MNXM2124  (cytosol_6)
   Genes: HLX48_RS13150 or HLX48_RS13195

17860. MNXR145141_c6
   H2O + MNXM1 + MNXM733114 → MNXM729302 + MNXM174  (cytosol_6)
   Genes: HLX48_RS00970 or HLX48_RS07410

17861. MNXR146739_c6
   H2O + MNXM8 + MNXM174 → MNXM1 + MNXM10 + MNXM1105965  (cytosol_6)
   Genes: HLX48_RS02450 or HLX48_RS02660 or (HLX48_RS07420 and HLX48_RS07425)

17862. MNXR149084_c6
   MNXM1 + MNXM10 + MNXM728724 → MNXM8 + MNXM728548  (cytosol_6)
   Genes: HLX48_RS00875 or HLX48_RS02405 or HLX48_RS04335 or HLX48_RS05570 or HLX48_RS14625

17863. MNXR149091_c6
   MNXM1 + MNXM728548 + MNXM731940 → MNXM13 + MNXM728603 + MNXM740696  (cytosol_6)
   Genes: HLX48_RS00875 or HLX48_RS02405 or HLX48_RS04335 or HLX48_RS05570 or HLX48_RS00390 or HLX48_RS13175 or HLX48_RS13270

17864. MNXR152666_c6_r
   MNXM1 + MNXM738702 + MNXM728603 → MNXM5 + MNXM733097  (cytosol_6)
   Genes: HLX48_RS00875 or HLX48_RS02405 or HLX48_RS04335 or HLX48_RS05570 or HLX48_RS00380

17865. MNXR101443_c6
   MNXM5 + MNXM1107192 → MNXM738702 + MNXM13 + MNXM23  (cytosol_6)
   Genes: HLX48_RS01230 or HLX48_RS11585

17866. MNXR188637_c6
   MNXM727276 + MNXM23 → MNXM1104266 + MNXM39  (cytosol_6)
   Genes: HLX48_RS02805

17867. MNXR100915_c6
   22 MNXM1 + 15 MNXM738702 + MNXM1104266 + 8 MNXM1106093 → 7 H2O + 15 MNXM5 + MNXM1107708 + 9 MNXM727276 + 8 MNXM13  (cytosol_6)
   Genes: HLX48_RS04725 or (HLX48_RS04725 and HLX48_RS14270)

17868. MNXR151340_c6
   MNXM3 + MNXM1107708 + MNXM727276 → MNXM11 + MNXM728294 + MNXM1105956  (cytosol_6)
   Genes: HLX48_RS00875 or HLX48_RS05570

17869. MNXR180668_c6
   H2O + MNXM1105956 → MNXM1 + MNXM1107708 + MNXM727276  (cytosol_6)
   Genes: HLX48_RS12020

17870. MNXR100481_c6
   MNXM1 + MNXM738702 → MNXM5 + MNXM1108018  (cytosol_6)
   Genes: HLX48_RS13945

17871. MNXR100481_c6_r
   MNXM5 + MNXM1108018 → MNXM1 + MNXM738702  (cytosol_6)
   Genes: HLX48_RS13945

17872. MNXR100336_c6
   MNXM1 + MNXM738702 + MNXM392 → MNXM5 + MNXM732052  (cytosol_6)
   Genes: HLX48_RS01925 or HLX48_RS04635

17873. MNXR145845_c6
   2 H2O + MNXM5 + MNXM733467 → 2 MNXM1 + MNXM738702 + MNXM735198  (cytosol_6)

17874. MNXR145290_c6
   MNXM1 + MNXM1455 → H2O + MNXM13 + MNXM730763  (cytosol_6)
   Genes: HLX48_RS05775 or HLX48_RS14680

17875. MNXR146413_c6
   MNXM737787 + MNXM730763 → H2O + MNXM741553 + MNXM739945  (cytosol_6)
   Genes: HLX48_RS11830 or HLX48_RS11835

17876. MNXR146501_c6
   MNXM739945 + MNXM733314 → MNXM1107898 + MNXM258  (cytosol_6)
   Genes: HLX48_RS00905

17877. MNXR145952_c6
   MNXM3 + MNXM1107898 → MNXM1 + MNXM40333 + MNXM1106095  (cytosol_6)
   Genes: HLX48_RS01185

17878. MNXR147046_c6
   H2O + MNXM1106095 → MNXM9 + MNXM1107898  (cytosol_6)

17879. MNXR173115_c6
   MNXM1107898 + MNXM1101474 → MNXM1 + MNXM1106095 + MNXM1102128  (cytosol_6)
   Genes: HLX48_RS01185

17880. MNXR188501_c6
   MNXM3 + MNXM1102128 → MNXM40333 + MNXM1101474  (cytosol_6)
   Genes: HLX48_RS03470 or HLX48_RS11120

17881. MNXR188547_c6
   H2O + MNXM1101474 → MNXM1 + MNXM11 + MNXM1104823  (cytosol_6)
   Genes: HLX48_RS00355 or HLX48_RS00695 or HLX48_RS14600

17882. MNXR188974_c6
   MNXM3 + MNXM1104823 → MNXM40333 + MNXM1102128  (cytosol_6)
   Genes: HLX48_RS03160 or HLX48_RS13215

17883. MNXR188728_c6
   MNXM1 + MNXM73 + MNXM1102128 → MNXM23 + MNXM1101474  (cytosol_6)
   Genes: HLX48_RS12090

17884. MNXR146350_c6
   MNXM741334 + MNXM1101474 → H2O + MNXM729076 + MNXM452  (cytosol_6)
   Genes: HLX48_RS00465 or HLX48_RS02815

17885. MNXR102047_c6
   H2O + MNXM452 → MNXM1 + MNXM9 + MNXM572  (cytosol_6)

17886. MNXR188257_c6
   MNXM1 + MNXM738702 + MNXM1102163 → MNXM5 + MNXM1105941  (cytosol_6)
   Genes: HLX48_RS13595

17887. MNXR192546_c6
   MNXM735438 + MNXM1105941 → H2O + MNXM1 + MNXM1105765  (cytosol_6)

17888. MNXR192546_c6_r
   H2O + MNXM1 + MNXM1105765 → MNXM735438 + MNXM1105941  (cytosol_6)

17889. MNXR189676_c6
   MNXM8 + MNXM1105941 → MNXM1 + MNXM10 + MNXM1102163  (cytosol_6)
   Genes: HLX48_RS13595

17890. MNXR148945_c6
   MNXM1 + MNXM10 + MNXM728708 → MNXM8 + MNXM726235  (cytosol_6)
   Genes: HLX48_RS00875 or HLX48_RS02405 or HLX48_RS04335 or HLX48_RS05570 or HLX48_RS14625

17891. MNXR148953_c6
   MNXM1 + MNXM726235 + MNXM731940 → MNXM13 + MNXM728615 + MNXM740696  (cytosol_6)
   Genes: HLX48_RS00875 or HLX48_RS02405 or HLX48_RS04335 or HLX48_RS05570 or HLX48_RS00390 or HLX48_RS13175 or HLX48_RS13270

17892. MNXR152663_c6_r
   MNXM1 + MNXM738702 + MNXM728615 → MNXM5 + MNXM728567  (cytosol_6)
   Genes: HLX48_RS00875 or HLX48_RS02405 or HLX48_RS04335 or HLX48_RS05570 or HLX48_RS00380

17893. MNXR145913_c6
   MNXM5 + MNXM739346 → MNXM1 + MNXM738702 + MNXM740871  (cytosol_6)
   Genes: HLX48_RS00015

17894. MNXR145320_c6
   MNXM1 + MNXM738702 + MNXM726902 → MNXM5 + MNXM1202  (cytosol_6)
   Genes: HLX48_RS12735

17895. MNXR190908_c6
   MNXM1202 → H2O + MNXM1103447  (cytosol_6)
   Genes: HLX48_RS08690 or HLX48_RS13590

17896. MNXR188589_c6
   MNXM8 + MNXM727276 + MNXM1103447 → MNXM10 + MNXM13 + MNXM1105985  (cytosol_6)
   Genes: HLX48_RS01460 or HLX48_RS04555

17897. MNXR149066_c6
   MNXM1 + MNXM10 + MNXM728591 → MNXM8 + MNXM728540  (cytosol_6)
   Genes: HLX48_RS00875 or HLX48_RS02405 or HLX48_RS04335 or HLX48_RS05570 or HLX48_RS14625

17898. MNXR149073_c6
   MNXM1 + MNXM728540 + MNXM731940 → MNXM13 + MNXM728595 + MNXM740696  (cytosol_6)
   Genes: HLX48_RS00875 or HLX48_RS02405 or HLX48_RS04335 or HLX48_RS05570 or HLX48_RS00390 or HLX48_RS13175 or HLX48_RS13270

17899. MNXR152656_c6
   MNXM1 + MNXM738702 + MNXM728595 → MNXM5 + MNXM728731  (cytosol_6)
   Genes: HLX48_RS00875 or HLX48_RS02405 or HLX48_RS04335 or HLX48_RS05570 or HLX48_RS00380

17900. MNXR105368_c6
   2 H2O + MNXM5 + MNXM848 → MNXM1 + MNXM738702 + MNXM733010  (cytosol_6)
   Genes: HLX48_RS15025

17901. MNXR188305_c6
   17 MNXM1 + 12 MNXM738702 + MNXM1104266 + 6 MNXM1106093 → 5 H2O + 12 MNXM5 + MNXM314 + 7 MNXM727276 + 6 MNXM13  (cytosol_6)
   Genes: HLX48_RS04725 or (HLX48_RS04725 and HLX48_RS14270)

17902. MNXR191004_c6
   MNXM3 + MNXM314 + MNXM727276 → MNXM11 + MNXM728294 + MNXM1104283  (cytosol_6)
   Genes: HLX48_RS00875 or HLX48_RS05570

17903. MNXR190984_c6
   H2O + MNXM1104283 → MNXM1 + MNXM314 + MNXM727276  (cytosol_6)
   Genes: HLX48_RS03835 or HLX48_RS12020

17904. MNXR100923_c6
   19 MNXM1 + 13 MNXM738702 + MNXM1104266 + 7 MNXM1106093 → 6 H2O + 13 MNXM5 + 8 MNXM727276 + 7 MNXM13 + MNXM1107900  (cytosol_6)
   Genes: HLX48_RS04725 or (HLX48_RS04725 and HLX48_RS14270)

17905. MNXR191012_c6
   MNXM3 + MNXM727276 + MNXM1107900 → MNXM11 + MNXM728294 + MNXM1106135  (cytosol_6)
   Genes: HLX48_RS00875 or HLX48_RS05570

17906. MNXR190846_c6
   MNXM1106135 → MNXM1104633  (cytosol_6)
   Genes: HLX48_RS02415 or HLX48_RS04825 or HLX48_RS04835 or HLX48_RS05685

17907. MNXR152845_c6
   MNXM1 + MNXM738702 + MNXM1104633 → MNXM5 + MNXM1106160  (cytosol_6)
   Genes: HLX48_RS02195

17908. MNXR192392_c6
   MNXM1106160 + MNXM1105936 → MNXM1105762 + MNXM1104633  (cytosol_6)
   Genes: HLX48_RS00955 or HLX48_RS04815

17909. MNXR152824_c6_r
   MNXM1 + MNXM10 + MNXM1104633 → MNXM8 + MNXM1106160  (cytosol_6)
   Genes: HLX48_RS04815

17910. MNXR190986_c6
   H2O + MNXM1106160 → MNXM1 + MNXM108 + MNXM727276  (cytosol_6)
   Genes: HLX48_RS03835 or HLX48_RS12020

17911. MNXR191008_c6
   MNXM3 + MNXM108 + MNXM727276 → MNXM11 + MNXM728294 + MNXM1106160  (cytosol_6)
   Genes: HLX48_RS00875 or HLX48_RS05570

17912. MNXR192393_c6
   MNXM1 + MNXM1106160 + MNXM1105937 → MNXM1105762 + MNXM1104633  (cytosol_6)
   Genes: HLX48_RS00955 or HLX48_RS02400

17913. MNXR192392_c6_r
   MNXM1105762 + MNXM1104633 → MNXM1106160 + MNXM1105936  (cytosol_6)
   Genes: HLX48_RS00955 or HLX48_RS04815

17914. MNXR152825_c6
   MNXM1105936 + MNXM1104352 → MNXM1105762 + MNXM1104783  (cytosol_6)
   Genes: HLX48_RS00955 or HLX48_RS04815

17915. MNXR152825_c6_r
   MNXM1105762 + MNXM1104783 → MNXM1105936 + MNXM1104352  (cytosol_6)
   Genes: HLX48_RS00955 or HLX48_RS04815

17916. MNXR190988_c6
   H2O + MNXM1104352 → MNXM1 + MNXM236 + MNXM727276  (cytosol_6)
   Genes: HLX48_RS12020

17917. MNXR189688_c6
   20 MNXM1 + 14 MNXM738702 + MNXM1104266 + 7 MNXM1106093 → 6 H2O + 14 MNXM5 + MNXM108 + 8 MNXM727276 + 7 MNXM13  (cytosol_6)
   Genes: HLX48_RS04725 or (HLX48_RS04725 and HLX48_RS14270)

17918. MNXR135717_c6
   MNXM3 + MNXM108 + MNXM740696 → 2 MNXM1 + MNXM11 + MNXM728294 + MNXM728537  (cytosol_6)
   Genes: HLX48_RS13635

17919. MNXR145437_c6
   MNXM3 + MNXM1 + MNXM729132 → MNXM11 + MNXM732890  (cytosol_6)
   Genes: HLX48_RS02135

17920. MNXR101080_c6
   MNXM732890 → MNXM728294 + MNXM147499  (cytosol_6)
   Genes: HLX48_RS02135

17921. MNXR95450_c6
   MNXM3 + MNXM728294 → 2 MNXM40333  (cytosol_6)
   Genes: HLX48_RS03470

17922. MNXR146318_c6
   MNXM40333 + MNXM741333 → H2O + MNXM735047 + MNXM729075  (cytosol_6)
   Genes: HLX48_RS00475 or (HLX48_RS00470 and HLX48_RS00475) or (HLX48_RS00475 and HLX48_RS03035) or (HLX48_RS00475 and HLX48_RS07145) or (HLX48_RS00470 and HLX48_RS00475 and HLX48_RS03035) or (HLX48_RS00470 and HLX48_RS00475 and HLX48_RS07145)

17923. MNXR101940_c6
   MNXM3 + MNXM735047 → MNXM40333 + MNXM286  (cytosol_6)
   Genes: HLX48_RS03470 or HLX48_RS11120

17924. MNXR97173_c6
   H2O + MNXM286 → MNXM1 + MNXM11 + MNXM432  (cytosol_6)
   Genes: HLX48_RS00695

17925. MNXR188377_c6
   MNXM1 + MNXM1106093 → MNXM1104266 + MNXM13  (cytosol_6)
   Genes: HLX48_RS05575 or HLX48_RS14875

17926. MNXR188337_c6
   H2O + MNXM1104266 + MNXM69 → MNXM1 + MNXM727276 + MNXM1107192  (cytosol_6)
   Genes: HLX48_RS10345

17927. MNXR101439_c6
   MNXM8 + MNXM1107192 → MNXM1 + MNXM10 + MNXM46  (cytosol_6)
   Genes: HLX48_RS07725

17928. MNXR149056_c6
   MNXM1 + MNXM10 + MNXM728716 → MNXM8 + MNXM728621  (cytosol_6)
   Genes: HLX48_RS00875 or HLX48_RS02405 or HLX48_RS04335 or HLX48_RS05570 or HLX48_RS14625

17929. MNXR149063_c6
   MNXM1 + MNXM728621 + MNXM731940 → MNXM13 + MNXM728611 + MNXM740696  (cytosol_6)
   Genes: HLX48_RS00875 or HLX48_RS02405 or HLX48_RS04335 or HLX48_RS05570 or HLX48_RS00390 or HLX48_RS13175 or HLX48_RS13270

17930. MNXR152680_c6_r
   MNXM1 + MNXM738702 + MNXM728611 → MNXM5 + MNXM725897  (cytosol_6)
   Genes: HLX48_RS00875 or HLX48_RS02405 or HLX48_RS04335 or HLX48_RS05570 or HLX48_RS00380

17931. MNXR104541_c6
   H2O + MNXM5 + MNXM172 → 2 MNXM1 + MNXM738702 + MNXM25  (cytosol_6)
   Genes: HLX48_RS01130 or HLX48_RS04010 or HLX48_RS04615 or HLX48_RS08905

17932. MNXR101425_c6
   H2O + MNXM1 + MNXM3509 → MNXM729302 + MNXM386  (cytosol_6)
   Genes: HLX48_RS13315

17933. MNXR100252_c6
   MNXM3 + MNXM729302 + MNXM88512 → MNXM1 + MNXM40333 + MNXM9 + MNXM88510  (cytosol_6)
   Genes: HLX48_RS14445

17934. MNXR101447_c6
   MNXM1 + MNXM1168 → H2O + MNXM606  (cytosol_6)

17935. MNXR97525_c6
   MNXM1 + MNXM738702 + MNXM606 → H2O + MNXM5 + MNXM132  (cytosol_6)
   Genes: HLX48_RS03165 or HLX48_RS10615

17936. MNXR101798_c6
   H2O + MNXM5 → MNXM9 + MNXM8  (cytosol_6)
   Genes: HLX48_RS04040

17937. MNXR95751_c6
   H2O + MNXM8 + MNXM821 → 2 MNXM1 + MNXM10 + MNXM1094052  (cytosol_6)
   Genes: HLX48_RS01630 or HLX48_RS08850

17938. MNXR106755_c6
   MNXM1104266 + MNXM1094052 → MNXM26 + MNXM1106156  (cytosol_6)

17939. MNXR191988_c6
   H2O + MNXM1106156 + MNXM46 → MNXM1 + MNXM727276 + MNXM1108543  (cytosol_6)

17940. MNXR191986_c6
   MNXM1108543 → H2O + MNXM1792  (cytosol_6)
   Genes: HLX48_RS13860

17941. MNXR145622_c6
   H2O + MNXM1792 → MNXM1104204  (cytosol_6)
   Genes: HLX48_RS04365 or HLX48_RS13870

17942. MNXR145548_c6
   MNXM1104204 → MNXM25 + MNXM23  (cytosol_6)
   Genes: HLX48_RS09855

17943. MNXR103140_c6
   MNXM3 + H2O + MNXM23 → 2 MNXM1 + MNXM9 + MNXM728294 + MNXM73  (cytosol_6)
   Genes: HLX48_RS02640

17944. MNXR191992_c6
   MNXM1 + MNXM1107904 → MNXM13 + MNXM1106156  (cytosol_6)
   Genes: HLX48_RS14875

17945. MNXR188686_c6
   MNXM3 + MNXM60 + MNXM1106156 → MNXM1 + MNXM40333 + MNXM9 + MNXM1107904  (cytosol_6)
   Genes: HLX48_RS02180 and HLX48_RS02190

17946. MNXR106756_c6
   MNXM23 + MNXM1107904 → MNXM1106156 + MNXM46  (cytosol_6)
   Genes: HLX48_RS01370

17947. MNXR146395_c6
   MNXM1106156 + MNXM1104082 → MNXM727276 + MNXM1104105  (cytosol_6)
   Genes: HLX48_RS08870

17948. MNXR146395_c6_r
   MNXM727276 + MNXM1104105 → MNXM1106156 + MNXM1104082  (cytosol_6)
   Genes: HLX48_RS08870

17949. MNXR189183_c6
   MNXM1106156 + MNXM1104495 → MNXM727276 + MNXM726584  (cytosol_6)
   Genes: HLX48_RS08870

17950. MNXR189183_c6_r
   MNXM727276 + MNXM726584 → MNXM1106156 + MNXM1104495  (cytosol_6)
   Genes: HLX48_RS08870

17951. MNXR188833_c6
   MNXM1106156 + MNXM1103837 → MNXM727276 + MNXM1104147  (cytosol_6)
   Genes: HLX48_RS08870

17952. MNXR134477_c6
   MNXM727276 + MNXM1104147 → MNXM1106156 + MNXM726654  (cytosol_6)
   Genes: HLX48_RS00935 or HLX48_RS05240 or HLX48_RS05680 or HLX48_RS08870 or HLX48_RS11690 or HLX48_RS12455

17953. MNXR102319_c6_r
   MNXM728294 + MNXM1106156 → MNXM727276 + MNXM148475  (cytosol_6)
   Genes: HLX48_RS00945 or HLX48_RS03435

17954. MNXR102319_c6
   MNXM727276 + MNXM148475 → MNXM728294 + MNXM1106156  (cytosol_6)
   Genes: HLX48_RS00945 or HLX48_RS03435

17955. MNXR106755_c6_r
   MNXM26 + MNXM1106156 → MNXM1104266 + MNXM1094052  (cytosol_6)

17956. MNXR189111_c6
   MNXM3 + MNXM1094052 → MNXM11 + MNXM1103578  (cytosol_6)
   Genes: HLX48_RS03435 or HLX48_RS06505

17957. MNXR189036_c6
   MNXM727276 + MNXM1103578 → MNXM1 + MNXM728294 + MNXM1106156  (cytosol_6)
   Genes: HLX48_RS03435 or HLX48_RS06505

17958. MNXR106756_c6_r
   MNXM1106156 + MNXM46 → MNXM23 + MNXM1107904  (cytosol_6)
   Genes: HLX48_RS01370

17959. MNXR101657_c6_r
   MNXM1107904 → MNXM738783  (cytosol_6)

17960. MNXR188435_c6
   MNXM738783 → MNXM1104774  (cytosol_6)

17961. MNXR188433_c6
   MNXM1104774 → MNXM1107904  (cytosol_6)

17962. MNXR188565_c6
   MNXM1104774 + MNXM729595 → MNXM25 + MNXM1103802  (cytosol_6)
   Genes: HLX48_RS05230 or (HLX48_RS05225 and HLX48_RS05230) or (HLX48_RS05230 and HLX48_RS08880) or (HLX48_RS07160 and HLX48_RS07155)

17963. MNXR106949_c6
   H2O + MNXM1103802 → MNXM1 + MNXM727276 + MNXM729595  (cytosol_6)
   Genes: HLX48_RS05225 and HLX48_RS07155

17964. MNXR101891_c6
   MNXM1 + MNXM738702 + MNXM232 → MNXM5 + MNXM191  (cytosol_6)
   Genes: HLX48_RS04845

17965. MNXR106403_c6
   MNXM5 + MNXM39 → MNXM738702 + MNXM13  (cytosol_6)
   Genes: HLX48_RS13940

17966. MNXR101892_c6
   MNXM1 + MNXM738702 + MNXM509 → MNXM5 + MNXM223  (cytosol_6)
   Genes: HLX48_RS11385

17967. MNXR104323_c6
   MNXM223 + MNXM2282 → H2O + MNXM1157 + MNXM509  (cytosol_6)
   Genes: HLX48_RS07845

17968. MNXR134373_c6_r
   2 MNXM1 + 4 MNXM738702 + MNXM1157 → 3 H2O + 4 MNXM5 + MNXM741486  (cytosol_6)
   Genes: HLX48_RS02250 and HLX48_RS02255

17969. MNXR106544_c6
   MNXM5 + MNXM727276 + MNXM69 → MNXM738702 + MNXM618  (cytosol_6)
   Genes: HLX48_RS13665

17970. MNXR102239_c6
   MNXM1 + MNXM618 → MNXM13 + MNXM738242  (cytosol_6)

17971. MNXR99473_c6
   H2O + MNXM738242 → 2 MNXM1 + MNXM727276 + MNXM39  (cytosol_6)

17972. MNXR95841_c6
   MNXM3 + MNXM1 + MNXM355 → MNXM11 + MNXM8  (cytosol_6)
   Genes: HLX48_RS08320 or HLX48_RS13880

17973. MNXR96232_c6
   MNXM8 + MNXM1104965 → MNXM1 + MNXM10 + MNXM729595  (cytosol_6)
   Genes: HLX48_RS07115

17974. MNXR149075_c6
   MNXM1 + MNXM10 + MNXM733433 → MNXM8 + MNXM728618  (cytosol_6)
   Genes: HLX48_RS00875 or HLX48_RS02405 or HLX48_RS04335 or HLX48_RS05570 or HLX48_RS14625

17975. MNXR149081_c6
   MNXM1 + MNXM728618 + MNXM731940 → MNXM13 + MNXM728599 + MNXM740696  (cytosol_6)
   Genes: HLX48_RS00875 or HLX48_RS02405 or HLX48_RS04335 or HLX48_RS05570 or HLX48_RS00390 or HLX48_RS13175 or HLX48_RS13270

17976. MNXR152659_c6_r
   MNXM1 + MNXM738702 + MNXM728599 → MNXM5 + MNXM733306  (cytosol_6)
   Genes: HLX48_RS00875 or HLX48_RS02405 or HLX48_RS04335 or HLX48_RS05570 or HLX48_RS00380

17977. MNXR106650_c6
   MNXM5 + MNXM727276 + MNXM244 → MNXM738702 + MNXM1104266 + MNXM13  (cytosol_6)
   Genes: HLX48_RS08755 or HLX48_RS12920

17978. MNXR188714_c6
   MNXM9 + MNXM1104266 → MNXM727276 + MNXM280  (cytosol_6)
   Genes: HLX48_RS02320

17979. MNXR95269_c6_r
   MNXM40333 + MNXM280 → MNXM3 + MNXM26  (cytosol_6)
   Genes: HLX48_RS02325

17980. MNXR189032_c6
   MNXM3 + MNXM26 → MNXM11 + MNXM1103443  (cytosol_6)
   Genes: HLX48_RS00945 or HLX48_RS03435 or HLX48_RS06505

17981. MNXR189030_c6
   MNXM727276 + MNXM1103443 → MNXM1 + MNXM728294 + MNXM1104266  (cytosol_6)
   Genes: HLX48_RS00945 or HLX48_RS03435 or HLX48_RS06505

17982. MNXR188826_c6
   MNXM1104266 + MNXM737787 → MNXM727276 + MNXM418  (cytosol_6)
   Genes: HLX48_RS09470 or HLX48_RS11140

17983. MNXR152862_c6
   MNXM418 + MNXM741486 → MNXM26 + MNXM732923  (cytosol_6)

17984. MNXR149233_c6
   MNXM26 + MNXM726795 → MNXM1 + MNXM1104266 + MNXM731835  (cytosol_6)

17985. MNXR190527_c6
   MNXM1104266 + MNXM1104065 → MNXM1 + MNXM727276 + MNXM1105999  (cytosol_6)
   Genes: HLX48_RS05870

17986. MNXR111765_c6
   MNXM1105999 → MNXM1105798  (cytosol_6)

17987. MNXR111765_c6_r
   MNXM1105798 → MNXM1105999  (cytosol_6)

17988. MNXR152761_c6
   MNXM1105999 → MNXM729920  (cytosol_6)

17989. MNXR146658_c6
   MNXM1101474 + MNXM729920 → MNXM11 + MNXM1104529  (cytosol_6)
   Genes: HLX48_RS08355

17990. MNXR151858_c6
   MNXM732761 + MNXM1104529 → MNXM1 + MNXM739668 + MNXM1102128  (cytosol_6)
   Genes: HLX48_RS04955

17991. MNXR146332_c6
   MNXM741334 + MNXM1102128 → H2O + MNXM729076 + MNXM572  (cytosol_6)
   Genes: HLX48_RS00465 or HLX48_RS08530 or HLX48_RS09875 or HLX48_RS12990 or (HLX48_RS00470 and HLX48_RS00475)

17992. MNXR101932_c6
   H2O + MNXM572 → MNXM1 + MNXM9 + MNXM234  (cytosol_6)
   Genes: HLX48_RS12495

17993. MNXR188515_c6
   2 MNXM1 + MNXM1104453 + MNXM555 → MNXM11 + MNXM13 + MNXM1108016  (cytosol_6)
   Genes: HLX48_RS03490

17994. MNXR102097_c6
   MNXM1 + MNXM46 → MNXM13 + MNXM23  (cytosol_6)
   Genes: HLX48_RS10715 or (HLX48_RS01375 and HLX48_RS01370)

17995. MNXR112228_c6
   MNXM23 + MNXM118 → MNXM422 + MNXM1105732  (cytosol_6)
   Genes: HLX48_RS04215

17996. MNXR95854_c6
   MNXM1 + MNXM1105732 + MNXM727687 → MNXM727276 + MNXM13 + MNXM726864  (cytosol_6)
   Genes: HLX48_RS01090

17997. MNXR152975_c6
   MNXM1102072 + MNXM726864 → MNXM1140 + MNXM733832  (cytosol_6)
   Genes: HLX48_RS01065 or HLX48_RS04215 or HLX48_RS04610 or HLX48_RS05220

17998. MNXR152975_c6_r
   MNXM1140 + MNXM733832 → MNXM1102072 + MNXM726864  (cytosol_6)
   Genes: HLX48_RS01065 or HLX48_RS04215 or HLX48_RS04610 or HLX48_RS05220

17999. MNXR188219_c6
   MNXM123 + MNXM1102072 → MNXM1 + MNXM1102167 + MNXM738804  (cytosol_6)
   Genes: HLX48_RS04915 or HLX48_RS11000

18000. MNXR146715_c6_r
   MNXM1 + 2 MNXM1102167 + MNXM739345 → 2 MNXM1102072 + MNXM414  (cytosol_6)
   Genes: HLX48_RS00015 or HLX48_RS02945

18001. MNXR188944_c6
   MNXM738702 + MNXM1102072 + MNXM76 → MNXM1 + MNXM5 + MNXM1103313 + MNXM738804 + MNXM1984 + MNXM828  (cytosol_6)
   Genes: HLX48_RS14005

18002. MNXR178013_c6
   MNXM622 + MNXM1984 + MNXM730271 → 2 H2O + MNXM2758 + MNXM727945  (cytosol_6)
   Genes: HLX48_RS14005

18003. MNXR114610_c6
   2 MNXM1 + MNXM1101289 + MNXM2758 → MNXM11 + MNXM13 + MNXM662  (cytosol_6)
   Genes: HLX48_RS10450

18004. MNXR104907_c6
   MNXM3 + MNXM662 → MNXM40333 + MNXM256  (cytosol_6)
   Genes: HLX48_RS03115

18005. MNXR102428_c6
   MNXM1 + MNXM23 + MNXM256 → MNXM13 + MNXM1705  (cytosol_6)
   Genes: HLX48_RS01910 or HLX48_RS12750 or HLX48_RS14020 and HLX48_RS03480 and HLX48_RS09265 or HLX48_RS12745

18006. MNXR102421_c6
   MNXM1705 → MNXM75 + MNXM256  (cytosol_6)

18007. MNXR105310_c6
   MNXM1 + MNXM20 + MNXM256 → MNXM13 + MNXM3480  (cytosol_6)
   Genes: HLX48_RS09065

18008. MNXR146793_c6
   MNXM1024 + MNXM3480 → MNXM256 + MNXM735017  (cytosol_6)
   Genes: HLX48_RS09065

18009. MNXR110598_c6
   MNXM256 + MNXM186 → MNXM739946 + MNXM1108350  (cytosol_6)
   Genes: HLX48_RS11375

18010. MNXR110599_c6
   MNXM736417 + MNXM1108350 → MNXM256 + MNXM460  (cytosol_6)
   Genes: HLX48_RS11375

18011. MNXR143595_c6
   MNXM256 + MNXM733314 → MNXM1104056 + MNXM1108350  (cytosol_6)
   Genes: HLX48_RS11375

18012. MNXR143581_c6
   MNXM1104056 + MNXM5511 → MNXM733314 + MNXM5412  (cytosol_6)
   Genes: HLX48_RS11375

18013. MNXR143581_c6_r
   MNXM733314 + MNXM5412 → MNXM1104056 + MNXM5511  (cytosol_6)
   Genes: HLX48_RS11375

18014. MNXR189820_c6_r
   MNXM1104056 → MNXM1103205  (cytosol_6)
   Genes: HLX48_RS12500

18015. MNXR190816_c6_r
   MNXM1104056 + MNXM761 → H2O + MNXM1103302  (cytosol_6)
   Genes: HLX48_RS05045

18016. MNXR147433_c6_r
   MNXM1103302 + MNXM740943 → MNXM66 + MNXM732256  (cytosol_6)
   Genes: HLX48_RS13985

18017. MNXR99856_c6
   MNXM162426 + MNXM66 → MNXM740692 + MNXM91053  (cytosol_6)
   Genes: HLX48_RS00385 or HLX48_RS03455

18018. MNXR95148_c6
   MNXM3 + MNXM740692 + MNXM750 → MNXM11 + MNXM728294 + MNXM90185  (cytosol_6)
   Genes: HLX48_RS00385

18019. MNXR190279_c6
   H2O + MNXM728294 → MNXM729302 + MNXM1101868  (cytosol_6)
   Genes: HLX48_RS03530

18020. MNXR188253_c6
   H2O + MNXM8 + MNXM1101868 → MNXM1 + MNXM10 + MNXM1104385  (cytosol_6)
   Genes: HLX48_RS02310 or HLX48_RS04255

18021. MNXR149092_c6
   MNXM1 + MNXM10 + MNXM728711 → MNXM8 + MNXM728536  (cytosol_6)
   Genes: HLX48_RS00875 or HLX48_RS02405 or HLX48_RS04335 or HLX48_RS05570 or HLX48_RS14625

18022. MNXR150904_c6
   MNXM1 + MNXM727276 + MNXM728536 → MNXM1106160 + MNXM740696  (cytosol_6)
   Genes: HLX48_RS01455 and HLX48_RS00375

18023. MNXR188842_c6
   MNXM1 + MNXM1106160 + MNXM737787 → MNXM727276 + MNXM13 + MNXM559  (cytosol_6)
   Genes: HLX48_RS01090

18024. MNXR152737_c6
   MNXM727276 + MNXM1104699 → MNXM1104266 + MNXM1104300  (cytosol_6)
   Genes: HLX48_RS05680

18025. MNXR108502_c6
   MNXM1 + MNXM1104266 + MNXM733969 → MNXM26 + MNXM725881  (cytosol_6)
   Genes: HLX48_RS09855

18026. MNXR146921_c6
   MNXM26 + MNXM729261 → MNXM1 + MNXM1104266 + MNXM739621  (cytosol_6)
   Genes: HLX48_RS07160 and HLX48_RS07155

18027. MNXR108580_c6
   MNXM1 + MNXM1104266 + MNXM1101251 → MNXM26 + MNXM3159  (cytosol_6)
   Genes: HLX48_RS09855

18028. MNXR189251_c6_r
   MNXM26 + MNXM618 → MNXM1104266 + MNXM291  (cytosol_6)
   Genes: HLX48_RS02630

18029. MNXR153672_c6
   MNXM1104266 + MNXM1104944 → MNXM1 + MNXM727276 + MNXM729920  (cytosol_6)
   Genes: HLX48_RS08355

18030. MNXR145847_c6
   MNXM1 + MNXM1024 + MNXM263 → MNXM13 + MNXM740468  (cytosol_6)
   Genes: HLX48_RS09065

18031. MNXR145032_c6
   MNXM727276 + MNXM740468 → MNXM1277 + MNXM1104451  (cytosol_6)
   Genes: HLX48_RS09060 or HLX48_RS09065

18032. MNXR192595_c6
   MNXM1 + MNXM1104451 + MNXM1105937 → MNXM13 + MNXM1105762 + MNXM1104270  (cytosol_6)
   Genes: HLX48_RS02195 or HLX48_RS02625 or HLX48_RS04325

18033. MNXR147976_c6_r
   H2O + MNXM1104270 → MNXM162788  (cytosol_6)
   Genes: HLX48_RS02415 or HLX48_RS12745 or HLX48_RS12750

18034. MNXR147976_c6
   MNXM162788 → H2O + MNXM1104270  (cytosol_6)
   Genes: HLX48_RS02415 or HLX48_RS12745 or HLX48_RS12750

18035. MNXR118585_c6
   H2O + MNXM162788 → MNXM1 + MNXM727276 + MNXM1104965  (cytosol_6)
   Genes: HLX48_RS12020

18036. MNXR154391_c6
   MNXM3 + MNXM727276 + MNXM1104965 → MNXM11 + MNXM728294 + MNXM162788  (cytosol_6)
   Genes: HLX48_RS00875

18037. MNXR108069_c6_r
   MNXM162788 → MNXM1105912  (cytosol_6)
   Genes: HLX48_RS05685

18038. MNXR189650_c6
   MNXM8 + MNXM1105912 → MNXM1 + MNXM10 + MNXM1103802  (cytosol_6)
   Genes: HLX48_RS00950 or HLX48_RS02410 or HLX48_RS05685

18039. MNXR135020_c6
   MNXM1 + MNXM10 + MNXM12236 → MNXM8 + MNXM89812  (cytosol_6)
   Genes: HLX48_RS03605 or HLX48_RS03620 or HLX48_RS06045 or HLX48_RS07210 or HLX48_RS09040 and HLX48_RS06055 and HLX48_RS09030 and HLX48_RS13940 and HLX48_RS13945 or HLX48_RS05520

18040. MNXR96237_c6
   H2O + MNXM8 + MNXM457 → 2 MNXM1 + MNXM10 + MNXM289  (cytosol_6)
   Genes: HLX48_RS01630 or HLX48_RS04010 or HLX48_RS04805

18041. MNXR147290_c6
   MNXM1 + MNXM10 + MNXM162559 → MNXM8 + MNXM729096  (cytosol_6)
   Genes: HLX48_RS14625

18042. MNXR96697_c6
   MNXM8 + MNXM90 → MNXM1 + MNXM10 + MNXM457  (cytosol_6)
   Genes: HLX48_RS04810 or HLX48_RS10810

18043. MNXR144432_c6
   MNXM1 + MNXM10 + MNXM723089 → MNXM8 + MNXM13204  (cytosol_6)
   Genes: HLX48_RS03605 or HLX48_RS03620 or HLX48_RS06045 or HLX48_RS07210 or HLX48_RS09040 and HLX48_RS05800 or HLX48_RS09030 and HLX48_RS06055 and HLX48_RS13940 and HLX48_RS13945

18044. MNXR152585_c6
   2 MNXM731953 + MNXM13204 → 2 MNXM1 + 2 MNXM731962 + MNXM723089  (cytosol_6)
   Genes: HLX48_RS07650 and HLX48_RS07655

18045. MNXR102180_c6
   MNXM1 + MNXM1602 → MNXM13 + MNXM404  (cytosol_6)
   Genes: none (spontaneous)

18046. MNXR152695_c6
   MNXM1 + MNXM1024 + MNXM404 → MNXM13 + MNXM730790  (cytosol_6)
   Genes: HLX48_RS09260 and HLX48_RS09265

18047. MNXR153366_c6_r
   MNXM727276 + MNXM730790 → MNXM1277 + MNXM1104535  (cytosol_6)
   Genes: HLX48_RS09270

18048. MNXR192634_c6
   MNXM1105936 + MNXM1104535 → MNXM1105762 + MNXM1104459  (cytosol_6)
   Genes: HLX48_RS02195

18049. MNXR195395_c6
   MNXM3 + MNXM60 + MNXM1104459 → MNXM1 + MNXM40333 + MNXM9 + MNXM1137668  (cytosol_6)
   Genes: HLX48_RS02180 and HLX48_RS02190

18050. MNXR195397_c6
   H2O + MNXM1137668 → MNXM1104235  (cytosol_6)
   Genes: HLX48_RS02185

18051. MNXR145225_c6
   MNXM1104235 → MNXM1104266 + MNXM729595  (cytosol_6)
   Genes: HLX48_RS02175

18052. MNXR109645_c6
   MNXM1 + MNXM1104266 + MNXM728199 → MNXM26 + MNXM1104673  (cytosol_6)
   Genes: HLX48_RS09855

18053. MNXR189818_c6_r
   MNXM1105762 + MNXM1104673 → MNXM1106156 + MNXM1105936  (cytosol_6)
   Genes: HLX48_RS12920

18054. MNXR154859_c6
   H2O + MNXM1105936 + MNXM457 → MNXM1 + MNXM1105762 + MNXM289  (cytosol_6)
   Genes: HLX48_RS04810

18055. MNXR192659_c6
   MNXM1105762 + MNXM737340 → MNXM25 + MNXM1105936  (cytosol_6)
   Genes: HLX48_RS02875

18056. MNXR155839_c6
   H2O + MNXM1105936 + MNXM1104802 → MNXM729302 + MNXM1105762 + MNXM916  (cytosol_6)
   Genes: HLX48_RS06930

18057. MNXR146493_c6
   MNXM1105762 + MNXM232 → MNXM1105936 + MNXM191  (cytosol_6)
   Genes: HLX48_RS02875 or (HLX48_RS00440 and HLX48_RS00445 and HLX48_RS00450)

18058. MNXR105196_c6
   MNXM1105936 + MNXM733470 → MNXM1105762 + MNXM732308  (cytosol_6)
   Genes: HLX48_RS04815

18059. MNXR146494_c6
   MNXM1105762 + MNXM232 → MNXM1 + MNXM191 + MNXM1105937  (cytosol_6)
   Genes: HLX48_RS09085 or HLX48_RS09080

18060. MNXR192649_c6
   H2O + MNXM1105937 → 2 MNXM1 + MNXM728294 + MNXM1105928  (cytosol_6)
   Genes: HLX48_RS00695 or HLX48_RS12495

18061. MNXR192605_c6
   2 MNXM1 + MNXM727276 + MNXM23 + MNXM1105928 → MNXM1104266 + MNXM13 + MNXM1107623  (cytosol_6)

18062. MNXR110695_c6
   MNXM1104266 + MNXM840 → MNXM1 + MNXM727276 + MNXM2023  (cytosol_6)
   Genes: HLX48_RS07480

18063. MNXR188594_c6
   MNXM1 + MNXM1103557 → MNXM13 + MNXM1104823  (cytosol_6)
   Genes: HLX48_RS05975

18064. MNXR125647_c6_r
   MNXM1104823 + MNXM733171 → MNXM1104754 + MNXM733032  (cytosol_6)

18065. MNXR125647_c6
   MNXM1104754 + MNXM733032 → MNXM1104823 + MNXM733171  (cytosol_6)

18066. MNXR151527_c6_r
   MNXM1104823 + MNXM732171 → MNXM733032 + MNXM730303  (cytosol_6)
   Genes: HLX48_RS04940

18067. MNXR151527_c6
   MNXM733032 + MNXM730303 → MNXM1104823 + MNXM732171  (cytosol_6)
   Genes: HLX48_RS04940

18068. MNXR145902_c6_r
   MNXM1104823 + MNXM732762 → MNXM733032 + MNXM732168  (cytosol_6)
   Genes: HLX48_RS04940

18069. MNXR145902_c6
   MNXM733032 + MNXM732168 → MNXM1104823 + MNXM732762  (cytosol_6)
   Genes: HLX48_RS04940

18070. MNXR151860_c6
   MNXM1104529 + MNXM732762 → MNXM1102128 + MNXM739669  (cytosol_6)
   Genes: HLX48_RS04955

18071. MNXR146336_c6
   MNXM741333 + MNXM1102128 → H2O + MNXM729075 + MNXM572  (cytosol_6)
   Genes: HLX48_RS00475 or (HLX48_RS00470 and HLX48_RS00475) or (HLX48_RS00475 and HLX48_RS03035) or (HLX48_RS00475 and HLX48_RS07145) or (HLX48_RS00470 and HLX48_RS00475 and HLX48_RS03035) or (HLX48_RS00470 and HLX48_RS00475 and HLX48_RS07145)

18072. MNXR101938_c6
   MNXM3 + MNXM572 → MNXM40333 + MNXM452  (cytosol_6)
   Genes: HLX48_RS03470 or HLX48_RS11120

18073. MNXR106406_c6
   MNXM40333 + MNXM56896 → MNXM3 + MNXM1 + MNXM2949  (cytosol_6)
   Genes: HLX48_RS02515

18074. MNXR102201_c6
   MNXM1 + MNXM2195 → MNXM13 + MNXM1886  (cytosol_6)
   Genes: HLX48_RS01195 or HLX48_RS10040

18075. MNXR102203_c6
   0.5 MNXM735438 + MNXM1886 → MNXM1635  (cytosol_6)
   Genes: HLX48_RS10170

18076. MNXR109272_c6
   MNXM1 + MNXM738702 + MNXM735438 + MNXM1886 → H2O + MNXM5 + MNXM1635  (cytosol_6)
   Genes: HLX48_RS10770

18077. MNXR106663_c6
   MNXM5 + MNXM727276 + MNXM244 → MNXM1 + MNXM738702 + MNXM1106093  (cytosol_6)
   Genes: HLX48_RS08755 or HLX48_RS12920

18078. MNXR145554_c6
   MNXM740692 + MNXM1106093 → MNXM727276 + MNXM731937  (cytosol_6)
   Genes: HLX48_RS00385 and HLX48_RS00375

18079. MNXR190505_c6
   MNXM727276 + MNXM1104713 → MNXM1104266 + MNXM1104283  (cytosol_6)
   Genes: HLX48_RS05680

18080. MNXR134854_c6
   MNXM1104266 + MNXM10883 → MNXM1106093 + MNXM304  (cytosol_6)
   Genes: HLX48_RS02180 and HLX48_RS10020 and HLX48_RS11840

18081. MNXR145557_c6
   MNXM1106093 + MNXM740696 → MNXM727276 + MNXM731940  (cytosol_6)
   Genes: HLX48_RS00875 or HLX48_RS02405 or HLX48_RS04335 or HLX48_RS05570 or HLX48_RS00375

18082. MNXR190501_c6
   MNXM727276 + MNXM1104685 → MNXM1104266 + MNXM1093479  (cytosol_6)
   Genes: HLX48_RS05680

18083. MNXR190994_c6
   H2O + MNXM1093479 → MNXM1 + MNXM727276 + MNXM750  (cytosol_6)
   Genes: HLX48_RS12020

18084. MNXR188607_c6
   MNXM1 + MNXM738702 + MNXM735438 + MNXM1104563 → H2O + MNXM5 + MNXM2919  (cytosol_6)

18085. MNXR103993_c6
   MNXM2919 → MNXM733467  (cytosol_6)
   Genes: HLX48_RS04835

18086. MNXR103993_c6_r
   MNXM733467 → MNXM2919  (cytosol_6)
   Genes: HLX48_RS04835

18087. MNXR147145_c6
   H2O + MNXM5 + MNXM739946 → 2 MNXM1 + MNXM738702 + MNXM727604  (cytosol_6)
   Genes: HLX48_RS01130 or HLX48_RS08190

18088. MNXR102617_c6
   H2O + MNXM1 + MNXM848 → MNXM2687  (cytosol_6)

18089. MNXR102617_c6_r
   MNXM2687 → H2O + MNXM1 + MNXM848  (cytosol_6)

18090. MNXR103098_c6
   MNXM1 + MNXM730898 → MNXM13 + MNXM373  (cytosol_6)
   Genes: HLX48_RS12490

18091. MNXR151441_c6
   MNXM1 + MNXM737312 → H2O + MNXM13 + MNXM730221  (cytosol_6)
   Genes: HLX48_RS03150

18092. MNXR126234_c6_r
   MNXM741173 + MNXM730221 → MNXM20 + MNXM741664  (cytosol_6)
   Genes: HLX48_RS05015 or HLX48_RS06075 or HLX48_RS09450 or HLX48_RS11155

18093. MNXR95904_c6
   MNXM792 + MNXM20 → MNXM741173 + MNXM1410  (cytosol_6)
   Genes: HLX48_RS08610

18094. MNXR102248_c6
   H2O + MNXM8 + MNXM1410 → 2 MNXM1 + MNXM10 + MNXM1021  (cytosol_6)
   Genes: HLX48_RS06090 and HLX48_RS04700 and HLX48_RS14925 and HLX48_RS04010 and HLX48_RS03825

18095. MNXR188125_c6
   MNXM3 + MNXM727276 + MNXM1021 → MNXM40333 + MNXM9 + MNXM1104451  (cytosol_6)
   Genes: HLX48_RS09045

18096. MNXR145034_c6
   MNXM1277 + MNXM1104451 → MNXM1 + MNXM727276 + MNXM740469  (cytosol_6)
   Genes: HLX48_RS09060

18097. MNXR103229_c6
   MNXM1 + MNXM7659 → MNXM13 + MNXM733471  (cytosol_6)
   Genes: HLX48_RS01530

18098. MNXR103231_c6
   MNXM1 + MNXM7664 → MNXM13 + MNXM3693  (cytosol_6)
   Genes: HLX48_RS01530

18099. MNXR103233_c6
   MNXM1 + MNXM7660 → MNXM739592 + MNXM13  (cytosol_6)
   Genes: HLX48_RS01530

18100. MNXR103366_c6
   MNXM1 + MNXM738702 + MNXM311 → MNXM5 + MNXM419  (cytosol_6)
   Genes: HLX48_RS14375

18101. MNXR103363_c6
   MNXM735438 + MNXM419 → MNXM732620 + MNXM311  (cytosol_6)
   Genes: HLX48_RS07900

18102. PDYXPT c6 r
   MNXM1105732 + MNXM311 → MNXM23 + MNXM548  (cytosol_6)
   Genes: HLX48_RS02315

18103. MNXR103107_c6
   MNXM3 + MNXM9 + MNXM23 → 2 MNXM1 + MNXM11 + MNXM728294 + MNXM73  (cytosol_6)

18104. MNXR162425_c6
   MNXM1 + MNXM73 + MNXM152 → MNXM23 + MNXM394  (cytosol_6)
   Genes: HLX48_RS12090

18105. MNXR145926_c6
   MNXM1 + MNXM23 + MNXM1024 → MNXM13 + MNXM730605  (cytosol_6)
   Genes: HLX48_RS03480 and HLX48_RS09265

18106. MNXR189782_c6
   MNXM727276 + MNXM730605 → MNXM1104266 + MNXM1277  (cytosol_6)
   Genes: HLX48_RS03475

18107. MNXR145335_c6
   MNXM1104266 + MNXM729261 → MNXM727276 + MNXM1105946  (cytosol_6)
   Genes: HLX48_RS00935 or HLX48_RS05240 or HLX48_RS05680 or HLX48_RS08870 or HLX48_RS11690 or HLX48_RS12455

18108. MNXR145335_c6_r
   MNXM727276 + MNXM1105946 → MNXM1104266 + MNXM729261  (cytosol_6)
   Genes: HLX48_RS00935 or HLX48_RS05240 or HLX48_RS05680 or HLX48_RS08870 or HLX48_RS11690 or HLX48_RS12455

18109. MNXR152741_c6
   MNXM1104266 + MNXM738259 → MNXM1106093 + MNXM96075  (cytosol_6)
   Genes: HLX48_RS02180 and HLX48_RS10020 and HLX48_RS11840

18110. MNXR106663_c6_r
   MNXM1 + MNXM738702 + MNXM1106093 → MNXM5 + MNXM727276 + MNXM244  (cytosol_6)
   Genes: HLX48_RS08755 or HLX48_RS12920

18111. MNXR188441_c6
   MNXM8 + MNXM727276 + MNXM244 → MNXM10 + MNXM1104266 + MNXM13  (cytosol_6)
   Genes: HLX48_RS12920

18112. MNXR133773_c6
   MNXM1 + MNXM10 + MNXM740100 → MNXM8 + MNXM376  (cytosol_6)
   Genes: HLX48_RS05520

18113. MNXR155356_c6
   MNXM8 + MNXM1105737 → MNXM1 + MNXM10 + MNXM1092867  (cytosol_6)
   Genes: HLX48_RS12630

18114. MNXR160151_c6
   MNXM1104774 + MNXM1092867 → MNXM25 + MNXM1092868  (cytosol_6)
   Genes: HLX48_RS07160 and HLX48_RS07155

18115. MNXR157846_c6
   MNXM727276 + MNXM1092868 → MNXM1104266 + MNXM1093064  (cytosol_6)
   Genes: HLX48_RS12455 or HLX48_RS12635

18116. MNXR157847_c6
   H2O + MNXM1093064 → MNXM1 + MNXM727276 + MNXM289  (cytosol_6)
   Genes: HLX48_RS12625

18117. MNXR162567_c6
   MNXM1 + MNXM738702 + MNXM1091873 → MNXM5 + MNXM1092429  (cytosol_6)